Cell Envelope Biosynthesis in an organism or community that the file does not name
Subsystem of NT5075 (franciscozorrilla/melanie_screen_GEMs), a genome-scale metabolic model of an organism or community that the file does not name. It holds 119 reactions and 41 genes.
The model file names no subsystems; reactions are grouped by the subsystem or pathway that their identifiers have in BiGG, VMH, KEGG or MetaCyc, so a group may be only a fragment of its pathway.

1. 3-oxoacyl-[acyl-carrier-protein] reductase (n-C4:0), EC 1.1.1.100
   Acetoacetyl-ACP + H+ + NADPH ⇌ (3R)-3-Hydroxyacyl-[acyl-carrier protein] + NADP+  (cytosol)
   Genes: NC_012778_1_1618 or NC_012778_1_334 or NC_012778_1_650

2. 3-hydroxyacyl-[acyl-carrier-protein] dehydratase (n-C4:0), EC 4.2.1.58
   (3R)-3-Hydroxyacyl-[acyl-carrier protein] → But-2-enoyl-[acyl-carrier protein] + H2O  (cytosol)
   Genes: NC_012778_1_1616 or NC_012780_1_250

3. Enoyl-[acyl-carrier-protein] reductase (NADH) (n-C4:0), EC 2.3.1.-
   But-2-enoyl-[acyl-carrier protein] + H+ + NADH → Butyryl-ACP (n-C4:0ACP) + NAD+  (cytosol)
   Genes: NC_012778_1_1620

4. 3-oxoacyl-[acyl-carrier-protein] synthase (n-C6:0), EC 2.3.1.86
   Butyryl-ACP (n-C4:0ACP) + H+ + Malonyl-[acyl-carrier protein] → 3-Oxohexanoyl-[acyl-carrier protein] + Acyl carrier protein + CO2  (cytosol)
   Genes: NC_012778_1_1617 or NC_012778_1_1621

5. 3-oxoacyl-[acyl-carrier-protein] reductase (n-C6:0), EC 2.3.1.86
   3-Oxohexanoyl-[acyl-carrier protein] + H+ + NADPH ⇌ (R)-3-Hydroxyhexanoyl-[acyl-carrier protein] + NADP+  (cytosol)
   Genes: NC_012778_1_1618 or NC_012778_1_334 or NC_012778_1_650

6. 3-hydroxyacyl-[acyl-carrier-protein] dehydratase (n-C6:0), EC 4.2.1.59
   (R)-3-Hydroxyhexanoyl-[acyl-carrier protein] → H2O + Trans-Hex-2-enoyl-[acyl-carrier protein]  (cytosol)
   Genes: NC_012778_1_1616 or NC_012780_1_250

7. Enoyl-[acyl-carrier-protein] reductase (NADH) (n-C6:0), EC 2.3.1.-
   H+ + NADH + Trans-Hex-2-enoyl-[acyl-carrier protein] → Hexanoyl-ACP (n-C6:0ACP) + NAD+  (cytosol)
   Genes: NC_012778_1_1620

8. 3-oxoacyl-[acyl-carrier-protein] synthase (n-C8:0), EC 2.3.1.86
   H+ + Hexanoyl-ACP (n-C6:0ACP) + Malonyl-[acyl-carrier protein] → 3-Oxooctanoyl-[acyl-carrier protein] + Acyl carrier protein + CO2  (cytosol)
   Genes: NC_012778_1_1617 or NC_012778_1_1621

9. 3-oxoacyl-[acyl-carrier-protein] reductase (n-C8:0), EC 2.3.1.86
   3-Oxooctanoyl-[acyl-carrier protein] + H+ + NADPH ⇌ (R)-3-Hydroxyoctanoyl-[acyl-carrier protein] + NADP+  (cytosol)
   Genes: NC_012778_1_1618 or NC_012778_1_334 or NC_012778_1_650

10. 3-hydroxyacyl-[acyl-carrier-protein] dehydratase (n-C8:0), EC 4.2.1.59
   (R)-3-Hydroxyoctanoyl-[acyl-carrier protein] → H2O + Trans-Oct-2-enoyl-[acyl-carrier protein]  (cytosol)
   Genes: NC_012778_1_1616 or NC_012780_1_250

11. Enoyl-[acyl-carrier-protein] reductase (NADH) (n-C8:0), EC 2.3.1.-
   H+ + NADH + Trans-Oct-2-enoyl-[acyl-carrier protein] → NAD+ + Octanoyl-ACP (n-C8:0ACP)  (cytosol)
   Genes: NC_012778_1_1620

12. 3-oxoacyl-[acyl-carrier-protein] synthase (n-C10:0), EC 2.3.1.86
   H+ + Malonyl-[acyl-carrier protein] + Octanoyl-ACP (n-C8:0ACP) → 3-Oxodecanoyl-[acyl-carrier protein] + Acyl carrier protein + CO2  (cytosol)
   Genes: NC_012778_1_1617 or NC_012778_1_1621

13. 3-oxoacyl-[acyl-carrier-protein] reductase (n-C10:0), EC 2.3.1.86
   3-Oxodecanoyl-[acyl-carrier protein] + H+ + NADPH ⇌ (R)-3-Hydroxydecanoyl-[acyl-carrier protein] + NADP+  (cytosol)
   Genes: NC_012778_1_1618 or NC_012778_1_334 or NC_012778_1_650

14. 3-hydroxyacyl-[acyl-carrier-protein] dehydratase (n-C10:0), EC 4.2.1.59
   (R)-3-Hydroxydecanoyl-[acyl-carrier protein] → H2O + Trans-Dec-2-enoyl-[acyl-carrier protein]  (cytosol)
   Genes: NC_012778_1_1616 or NC_012780_1_250

15. Enoyl-[acyl-carrier-protein] reductase (NADH) (n-C10:0), EC 2.3.1.-
   H+ + NADH + Trans-Dec-2-enoyl-[acyl-carrier protein] → Decanoyl-ACP (n-C10:0ACP) + NAD+  (cytosol)
   Genes: NC_012778_1_1620

16. 3-oxoacyl-[acyl-carrier-protein] synthase (n-C12:0), EC 2.3.1.86
   Decanoyl-ACP (n-C10:0ACP) + H+ + Malonyl-[acyl-carrier protein] → 3-Oxododecanoyl-[acyl-carrier protein] + Acyl carrier protein + CO2  (cytosol)
   Genes: NC_012778_1_1617 or NC_012778_1_1621

17. 3-oxoacyl-[acyl-carrier-protein] reductase (n-C12:0), EC 2.3.1.86
   3-Oxododecanoyl-[acyl-carrier protein] + H+ + NADPH ⇌ (R)-3-Hydroxydodecanoyl-[acyl-carrier protein] + NADP+  (cytosol)
   Genes: NC_012778_1_1618 or NC_012778_1_334 or NC_012778_1_650

18. 3-hydroxyacyl-[acyl-carrier-protein] dehydratase (n-C12:0), EC 4.2.1.59
   (R)-3-Hydroxydodecanoyl-[acyl-carrier protein] → H2O + Trans-Dodec-2-enoyl-[acyl-carrier protein]  (cytosol)
   Genes: NC_012778_1_1616 or NC_012780_1_250

19. Enoyl-[acyl-carrier-protein] reductase (NADH) (n-C12:0), EC 2.3.1.-
   H+ + NADH + Trans-Dodec-2-enoyl-[acyl-carrier protein] → Dodecanoyl-ACP (n-C12:0ACP) + NAD+  (cytosol)
   Genes: NC_012778_1_1620

20. 3-oxoacyl-[acyl-carrier-protein] synthase (n-C14:0), EC 2.3.1.86
   Dodecanoyl-ACP (n-C12:0ACP) + H+ + Malonyl-[acyl-carrier protein] → 3-Oxotetradecanoyl-[acyl-carrier protein] + Acyl carrier protein + CO2  (cytosol)
   Genes: NC_012778_1_1617 or NC_012778_1_1621

21. 3-oxoacyl-[acyl-carrier-protein] reductase (n-C14:0), EC 2.3.1.86
   3-Oxotetradecanoyl-[acyl-carrier protein] + H+ + NADPH ⇌ (R)-3-Hydroxytetradecanoyl-[acyl-carrier protein] + NADP+  (cytosol)
   Genes: NC_012778_1_1618 or NC_012778_1_334 or NC_012778_1_650

22. 3-hydroxyacyl-[acyl-carrier-protein] dehydratase (n-C14:0), EC 4.2.1.59
   (R)-3-Hydroxytetradecanoyl-[acyl-carrier protein] → H2O + Trans-Tetradec-2-enoyl-[acyl-carrier protein]  (cytosol)
   Genes: NC_012778_1_1616 or NC_012780_1_250

23. Enoyl-[acyl-carrier-protein] reductase (NADH) (n-C14:0), EC 2.3.1.-
   H+ + NADH + Trans-Tetradec-2-enoyl-[acyl-carrier protein] → Myristoyl-ACP (n-C14:0ACP) + NAD+  (cytosol)
   Genes: NC_012778_1_1620

24. 3-oxoacyl-[acyl-carrier-protein] synthase (n-C16:0), EC 2.3.1.86
   H+ + Malonyl-[acyl-carrier protein] + Myristoyl-ACP (n-C14:0ACP) → 3-Oxohexadecanoyl-[acyl-carrier protein] + Acyl carrier protein + CO2  (cytosol)
   Genes: NC_012778_1_1617 or NC_012778_1_1621

25. 3-oxoacyl-[acyl-carrier-protein] reductase (n-C16:0), EC 2.3.1.86
   3-Oxohexadecanoyl-[acyl-carrier protein] + H+ + NADPH ⇌ R-3-hydroxypalmitoyl-[acyl-carrier protein] + NADP+  (cytosol)
   Genes: NC_012778_1_1618 or NC_012778_1_334 or NC_012778_1_650

26. 3-hydroxyacyl-[acyl-carrier-protein] dehydratase (n-C16:0), EC 4.2.1.59
   R-3-hydroxypalmitoyl-[acyl-carrier protein] → H2O + Trans-Hexadec-2-enoyl-[acyl-carrier protein]  (cytosol)
   Genes: NC_012778_1_1616 or NC_012780_1_250

27. Enoyl-[acyl-carrier-protein] reductase (NADH) (n-C16:0), EC 1.3.1.9
   H+ + NADH + Trans-Hexadec-2-enoyl-[acyl-carrier protein] → NAD+ + Palmitoyl-ACP (n-C16:0ACP)  (cytosol)
   Genes: NC_012778_1_1620

28. 3-oxoacyl-[acyl-carrier-protein] synthase (n-C18:0), EC 2.3.1.41
   H+ + Malonyl-[acyl-carrier protein] + Palmitoyl-ACP (n-C16:0ACP) → 3-Oxooctadecanoyl-[acyl-carrier protein] + Acyl carrier protein + CO2  (cytosol)
   Genes: NC_012778_1_1617 or NC_012778_1_1621

29. 3-oxoacyl-[acyl-carrier-protein] reductase (n-C18:0), EC 1.1.1.100
   3-Oxooctadecanoyl-[acyl-carrier protein] + H+ + NADPH ⇌ (R)-3-Hydroxyoctadecanoyl-[acyl-carrier protein] + NADP+  (cytosol)
   Genes: NC_012778_1_1618 or NC_012778_1_334 or NC_012778_1_650

30. 3-hydroxyacyl-[acyl-carrier-protein] dehydratase (n-C18:0), EC 4.2.1.61
   (R)-3-Hydroxyoctadecanoyl-[acyl-carrier protein] → H2O + Trans-octadec-2-enoyl-[acyl-carrier protein]  (cytosol)
   Genes: NC_012778_1_1616 or NC_012780_1_250

31. Enoyl-[acyl-carrier-protein] reductase (NADH) (n-C18:0), EC 1.3.1.9
   H+ + NADH + Trans-octadec-2-enoyl-[acyl-carrier protein] → NAD+ + Octadecanoyl-ACP (n-C18:0ACP)  (cytosol)
   Genes: NC_012778_1_1620

32. Acyl-[acyl-carrier-protein] synthetase (n-C14:0), EC 6.2.1.20
   Acyl carrier protein + ATP + Tetradecanoate (n-C14:0) → AMP + Myristoyl-ACP (n-C14:0ACP) + Diphosphate  (cytosol)
   Genes: NC_012778_1_1626

33. Acyl-[acyl-carrier-protein] synthetase  (n-C14:1), EC 6.2.1.20
   Acyl carrier protein + ATP + Tetradecenoate (n-C14:1) → AMP + Diphosphate + Cis-tetradec-7-enoyl-[acyl-carrier protein] (n-C14:1)  (cytosol)
   Genes: NC_012778_1_1626

34. 3-oxoacyl-[acyl-carrier-protein] synthase (n-C16:1), EC 2.3.1.41
   H+ + Malonyl-[acyl-carrier protein] + Cis-tetradec-7-enoyl-[acyl-carrier protein] (n-C14:1) → 3-oxo-cis-palm-9-eoyl-[acyl-carrier protein] + Acyl carrier protein + CO2  (cytosol)
   Genes: NC_012778_1_1617 or NC_012778_1_1621

35. 3-oxoacyl-[acyl-carrier-protein] reductase (n-C16:1), EC 1.1.1.100
   3-oxo-cis-palm-9-eoyl-[acyl-carrier protein] + H+ + NADPH → (R)-3-hydroxy-cis-palm-9-eoyl-[acyl-carrier protein] + NADP+  (cytosol)
   Genes: NC_012778_1_1618 or NC_012778_1_334 or NC_012778_1_650

36. 3-hydroxyacyl-[acyl-carrier-protein] dehydratase (n-C16:1), EC 4.2.1.61
   (R)-3-hydroxy-cis-palm-9-eoyl-[acyl-carrier protein] → H2O + Trans-3-cis-9-palmitoleoyl-[acyl-carrier protein]  (cytosol)
   Genes: NC_012778_1_1616 or NC_012780_1_250

37. Enoyl-[acyl-carrier-protein] reductase (NADH) (n-C16:1), EC 1.3.1.9
   H+ + NADH + Trans-3-cis-9-palmitoleoyl-[acyl-carrier protein] → Cis-hexadec-9-enoyl-[acyl-carrier protein] (n-C16:1) + NAD+  (cytosol)
   Genes: NC_012778_1_1620

38. 3-oxoacyl-[acyl-carrier-protein] synthase (n-C18:1), EC 2.3.1.179
   H+ + Cis-hexadec-9-enoyl-[acyl-carrier protein] (n-C16:1) + Malonyl-[acyl-carrier protein] → 3-oxo-cis-vacc-11-enoyl-[acyl-carrier protein] + Acyl carrier protein + CO2  (cytosol)
   Genes: NC_012778_1_1617 or NC_012778_1_1621

39. 3-oxoacyl-[acyl-carrier-protein] reductase (n-C18:1), EC 1.1.1.100
   3-oxo-cis-vacc-11-enoyl-[acyl-carrier protein] + H+ + NADPH → (R)-3-hydroxy-cis-vacc-11-enoyl-[acyl-carrier protein] + NADP+  (cytosol)
   Genes: NC_012778_1_1618 or NC_012778_1_334 or NC_012778_1_650

40. 3-hydroxyacyl-[acyl-carrier-protein] dehydratase (n-C18:1), EC 4.2.1.61
   (R)-3-hydroxy-cis-vacc-11-enoyl-[acyl-carrier protein] → H2O + Trans-3-cis-11-vacceoyl-[acyl-carrier protein]  (cytosol)
   Genes: NC_012778_1_1616 or NC_012780_1_250

41. Enoyl-[acyl-carrier-protein] reductase (NADH) (n-C18:1), EC 1.3.1.9
   H+ + NADH + Trans-3-cis-11-vacceoyl-[acyl-carrier protein] → NAD+ + Cis-octadec-11-enoyl-[acyl-carrier protein] (n-C18:1)  (cytosol)
   Genes: NC_012778_1_1620

42. Acyl-[acyl-carrier-protein] synthetase  (n-C16:0), EC 6.2.1.20
   Acyl carrier protein + ATP + Hexadecanoate (n-C16:0) → AMP + Palmitoyl-ACP (n-C16:0ACP) + Diphosphate  (cytosol)
   Genes: NC_012778_1_1626

43. Acyl-[acyl-carrier-protein] synthetase  (n-C16:1)
   Acyl carrier protein + ATP + Hexadecenoate (n-C16:1) → AMP + Cis-hexadec-9-enoyl-[acyl-carrier protein] (n-C16:1) + Diphosphate  (cytosol)
   Genes: NC_012778_1_1626

44. Acyl-[acyl-carrier-protein] synthetase  (n-C18:1)
   Acyl carrier protein + ATP + Octadecenoate (n-C18:1) → AMP + Cis-octadec-11-enoyl-[acyl-carrier protein] (n-C18:1) + Diphosphate  (cytosol)
   Genes: NC_012778_1_1626

45. Acyl-[acyl-carrier-protein] synthetase  (n-C18:0), EC 6.2.1.20
   Acyl carrier protein + ATP + Octadecanoate (n-C18:0) → AMP + Octadecanoyl-ACP (n-C18:0ACP) + Diphosphate  (cytosol)
   Genes: NC_012778_1_1626

46. Acyl-[acyl-carrier-protein] synthetase  (n-C12:0), EC 6.2.1.
   Acyl carrier protein + ATP + Dodecanoate (n-C12:0) → AMP + Dodecanoyl-ACP (n-C12:0ACP) + Diphosphate  (cytosol)
   Genes: NC_012778_1_1626

47. Acyl-[acyl-carrier-protein] synthetase  (n-C10:0), EC 6.2.1.20
   Acyl carrier protein + ATP + Decanoate (n-C10:0) → AMP + Decanoyl-ACP (n-C10:0ACP) + Diphosphate  (cytosol)
   Genes: NC_012778_1_1626

48. Acyl-[acyl-carrier-protein] synthetase  (n-C8:0), EC 6.2.1.
   Acyl carrier protein + ATP + Octanoate (n-C8:0) → AMP + Octanoyl-ACP (n-C8:0ACP) + Diphosphate  (cytosol)
   Genes: NC_012778_1_1626

49. Trans-2-decenoyl-ACP isomerase
   Trans-Dec-2-enoyl-[acyl-carrier protein] ⇌ Cis-dec-3-enoyl-[acyl-carrier protein] (n-C10:1)  (cytosol)
   Genes: NC_012780_1_250

50. 3-oxoacyl-[acyl-carrier-protein] synthase (n-C12:1), EC 2.3.1.41
   Cis-dec-3-enoyl-[acyl-carrier protein] (n-C10:1) + H+ + Malonyl-[acyl-carrier protein] → 3-oxo-cis-dodec-5-enoyl-[acyl-carrier protein] + Acyl carrier protein + CO2  (cytosol)
   Genes: NC_012778_1_1617 or NC_012778_1_1621

51. 3-oxoacyl-[acyl-carrier-protein] reductase (n-C12:1), EC 1.1.1.100
   3-oxo-cis-dodec-5-enoyl-[acyl-carrier protein] + H+ + NADPH → (R)-3-hydroxy-cis-dodec-5-enoyl-[acyl-carrier protein] + NADP+  (cytosol)
   Genes: NC_012778_1_1618 or NC_012778_1_334 or NC_012778_1_650

52. 3-hydroxyacyl-[acyl-carrier-protein] dehydratase (n-C12:1), EC 4.2.1.61
   (R)-3-hydroxy-cis-dodec-5-enoyl-[acyl-carrier protein] → H2O + Trans-3-cis-5-dodecenoyl-[acyl-carrier protein]  (cytosol)
   Genes: NC_012778_1_1616 or NC_012780_1_250

53. Enoyl-[acyl-carrier-protein] reductase (NADH) (n-C12:1), EC 1.3.1.9
   H+ + NADH + Trans-3-cis-5-dodecenoyl-[acyl-carrier protein] → Cis-dodec-5-enoyl-[acyl-carrier protein] (n-C12:1) + NAD+  (cytosol)
   Genes: NC_012778_1_1620

54. 3-oxoacyl-[acyl-carrier-protein] synthase (n-C14:1), EC 2.3.1.41
   Cis-dodec-5-enoyl-[acyl-carrier protein] (n-C12:1) + H+ + Malonyl-[acyl-carrier protein] → 3-oxo-cis-myristol-7-eoyl-[acyl-carrier protein] + Acyl carrier protein + CO2  (cytosol)
   Genes: NC_012778_1_1617 or NC_012778_1_1621

55. 3-oxoacyl-[acyl-carrier-protein] reductase (n-C14:1), EC 1.1.1.100
   3-oxo-cis-myristol-7-eoyl-[acyl-carrier protein] + H+ + NADPH → (R)-3-hydroxy-cis-myristol-7-eoyl-[acyl-carrier protein] + NADP+  (cytosol)
   Genes: NC_012778_1_1618 or NC_012778_1_334 or NC_012778_1_650

56. 3-hydroxyacyl-[acyl-carrier-protein] dehydratase (n-C14:1), EC 4.2.1.61
   (R)-3-hydroxy-cis-myristol-7-eoyl-[acyl-carrier protein] → H2O + Trans-3-cis-7-myristoleoyl-[acyl-carrier protein]  (cytosol)
   Genes: NC_012778_1_1616 or NC_012780_1_250

57. Enoyl-[acyl-carrier-protein] reductase (NADH) (n-C14:1), EC 1.3.1.9
   H+ + NADH + Trans-3-cis-7-myristoleoyl-[acyl-carrier protein] → NAD+ + Cis-tetradec-7-enoyl-[acyl-carrier protein] (n-C14:1)  (cytosol)
   Genes: NC_012778_1_1620

58. D-alanine-D-alanine ligase (reversible), EC 6.3.2.4
   2 D-Alanine + ATP ⇌ ADP + D-Alanyl-D-alanine + H+ + Phosphate  (cytosol)
   Genes: NC_012778_1_554

59. UDP-N-acetylmuramoyl-L-alanyl-D-glutamyl-meso-2,6-diaminopimeloyl-D-alanyl-D-alanine synthetase, EC 6.3.2.10
   D-Alanyl-D-alanine + ATP + UDP-N-acetylmuramoyl-L-alanyl-D-gamma-glutamyl-meso-2,6-diaminopimelate → ADP + H+ + Phosphate + UDP-N-acetylmuramoyl-L-alanyl-D-glutamyl-meso-2,6-diaminopimeloyl-D-alanyl-D-alanine  (cytosol)
   Genes: NC_012778_1_556

60. Phospho-N-acetylmuramoyl-pentapeptide-transferase (meso-2,6-diaminopimelate), EC 2.7.8.13
   Undecaprenyl phosphate + UDP-N-acetylmuramoyl-L-alanyl-D-glutamyl-meso-2,6-diaminopimeloyl-D-alanyl-D-alanine → Undecaprenyl-diphospho-N-acetylmuramoyl-L-alanyl-D-glutamyl-meso-2,6-diaminopimeloyl-D-alanyl-D-alanine + UMP  (cytosol)
   Genes: NC_012778_1_1921

61. UDP-N-acetylglucosamine-N-acetylmuramyl-(pentapeptide)pyrophosphoryl-undecaprenol N-acetylglucosamine transferase, EC 2.4.1.227
   UDP-N-acetyl-D-glucosamine + Undecaprenyl-diphospho-N-acetylmuramoyl-L-alanyl-D-glutamyl-meso-2,6-diaminopimeloyl-D-alanyl-D-alanine → H+ + Undecaprenyl-diphospho-N-acetylmuramoyl-(N-acetylglucosamine)-L-ala-D-glu-meso-2,6-diaminopimeloyl-D-ala-D-ala + UDP  (cytosol)
   Genes: NC_012778_1_42

62. Fatty-acid-CoA ligase (decanoate transport via vectoral Co-A coupling)
   ATP [cytosol] + CoA [cytosol] + Decanoate (n-C10:0) [periplasm] + H+ [periplasm] → AMP [cytosol] + Decanoyl-CoA (n-C10:0CoA) [cytosol] + H+ [cytosol] + Diphosphate [cytosol]
   Genes: NC_012778_1_1794 or NC_012780_1_294

63. Fatty-acid-CoA thioesterase (decanoate), EC 3.1.2.2
   Decanoyl-CoA (n-C10:0CoA) + H2O → CoA + Decanoate (n-C10:0) + H+  (cytosol)

64. Fatty-acid-CoA ligase (dodecanoate transport via vectoral Co-A coupling)
   ATP [cytosol] + CoA [cytosol] + Dodecanoate (n-C12:0) [periplasm] + H+ [periplasm] → AMP [cytosol] + Dodecanoyl-CoA (n-C12:0CoA) [cytosol] + H+ [cytosol] + Diphosphate [cytosol]
   Genes: NC_012778_1_1794 or NC_012780_1_294

65. Fatty-acid-CoA thioesterase (dodecanoate), EC 3.1.2.2
   Dodecanoyl-CoA (n-C12:0CoA) + H2O → CoA + Dodecanoate (n-C12:0) + H+  (cytosol)

66. Fatty-acid-CoA ligase (tetradecanoate transport via vectoral Co-A coupling)
   ATP [cytosol] + CoA [cytosol] + H+ [periplasm] + Tetradecanoate (n-C14:0) [periplasm] → AMP [cytosol] + H+ [cytosol] + Diphosphate [cytosol] + Tetradecanoyl-CoA (n-C14:0CoA) [cytosol]
   Genes: NC_012778_1_1794 or NC_012780_1_294

67. Fatty-acid-CoA thioesterase (tetradecanoate), EC 3.1.2.2
   H2O + Tetradecanoyl-CoA (n-C14:0CoA) → CoA + H+ + Tetradecanoate (n-C14:0)  (cytosol)

68. Fatty-acid-CoA ligase (tetradecenoate transport via vectoral Co-A coupling)
   ATP [cytosol] + CoA [cytosol] + H+ [periplasm] + Tetradecenoate (n-C14:1) [periplasm] → AMP [cytosol] + H+ [cytosol] + Diphosphate [cytosol] + Tetradecenoyl-CoA (n-C14:1CoA) [cytosol]
   Genes: NC_012778_1_1794 or NC_012780_1_294

69. Fatty-acid-CoA thioesterase (tetradecenoate)
   H2O + Tetradecenoyl-CoA (n-C14:1CoA) → CoA + H+ + Tetradecenoate (n-C14:1)  (cytosol)

70. Fatty-acid-CoA ligase (hexadecanoate transport via vectoral Co-A coupling)
   ATP [cytosol] + CoA [cytosol] + H+ [periplasm] + Hexadecanoate (n-C16:0) [periplasm] → AMP [cytosol] + H+ [cytosol] + Palmitoyl-CoA (n-C16:0CoA) [cytosol] + Diphosphate [cytosol]
   Genes: NC_012778_1_1794 or NC_012780_1_294

71. Fatty-acid-CoA thioesterase (hexadecanoate), EC 3.1.2.22
   H2O + Palmitoyl-CoA (n-C16:0CoA) → CoA + H+ + Hexadecanoate (n-C16:0)  (cytosol)

72. Fatty-acid-CoA ligase (hexadecenoate transport via vectoral Co-A coupling)
   ATP [cytosol] + CoA [cytosol] + H+ [periplasm] + Hexadecenoate (n-C16:1) [periplasm] → AMP [cytosol] + H+ [cytosol] + Hexadecenoyl-CoA (n-C16:1CoA) [cytosol] + Diphosphate [cytosol]
   Genes: NC_012778_1_1794 or NC_012780_1_294

73. Fatty-acid-CoA thioesterase (hexadecenoate)
   H2O + Hexadecenoyl-CoA (n-C16:1CoA) → CoA + H+ + Hexadecenoate (n-C16:1)  (cytosol)

74. Fatty-acid-CoA ligase (octadecanoate transport via vectoral Co-A coupling)
   ATP [cytosol] + CoA [cytosol] + H+ [periplasm] + Octadecanoate (n-C18:0) [periplasm] → AMP [cytosol] + H+ [cytosol] + Diphosphate [cytosol] + Stearoyl-CoA (n-C18:0CoA) [cytosol]
   Genes: NC_012778_1_1794 or NC_012780_1_294

75. Fatty-acid-CoA thioesterase (octadecanoate), EC 3.1.2.2
   H2O + Stearoyl-CoA (n-C18:0CoA) → CoA + H+ + Octadecanoate (n-C18:0)  (cytosol)

76. Fatty-acid-CoA ligase (octadecenoate transport via vectoral Co-A coupling)
   ATP [cytosol] + CoA [cytosol] + H+ [periplasm] + Octadecenoate (n-C18:1) [periplasm] → AMP [cytosol] + H+ [cytosol] + Octadecenoyl-CoA (n-C18:1CoA) [cytosol] + Diphosphate [cytosol]
   Genes: NC_012778_1_1794 or NC_012780_1_294

77. Fatty-acid-CoA thioesterase (octadecenoate)
   H2O + Octadecenoyl-CoA (n-C18:1CoA) → CoA + H+ + Octadecenoate (n-C18:1)  (cytosol)

78. Fatty-acid-CoA ligase (hexanoate transport via vectoral Co-A coupling)
   ATP [cytosol] + CoA [cytosol] + H+ [periplasm] + Hexanoate (n-C6:0) [periplasm] → AMP [cytosol] + H+ [cytosol] + Hexanoyl-CoA (n-C6:0CoA) [cytosol] + Diphosphate [cytosol]
   Genes: NC_012778_1_1794 or NC_012780_1_294

79. Fatty-acid-CoA thioesterase (hexanoate)
   H2O + Hexanoyl-CoA (n-C6:0CoA) → CoA + H+ + Hexanoate (n-C6:0)  (cytosol)

80. Fatty-acid-CoA ligase (octanoate transport via vectoral Co-A coupling)
   ATP [cytosol] + CoA [cytosol] + H+ [periplasm] + Octanoate (n-C8:0) [periplasm] → AMP [cytosol] + H+ [cytosol] + Octanoyl-CoA (n-C8:0CoA) [cytosol] + Diphosphate [cytosol]
   Genes: NC_012778_1_1794 or NC_012780_1_294

81. Fatty-acid-CoA thioesterase (octanoate)
   H2O + Octanoyl-CoA (n-C8:0CoA) → CoA + H+ + Octanoate (n-C8:0)  (cytosol)

82. Glucosamine-1-phosphate N-acetyltransferase, EC 2.3.1.157
   Acetyl-CoA + D-Glucosamine 1-phosphate → N-Acetyl-D-glucosamine 1-phosphate + CoA + H+  (cytosol)
   Genes: NC_012778_1_1168 or NC_012778_1_98

83. UDP-N-acetylglucosamine diphosphorylase, EC 2.7.7.23
   N-Acetyl-D-glucosamine 1-phosphate + H+ + UTP → Diphosphate + UDP-N-acetyl-D-glucosamine  (cytosol)
   Genes: NC_012778_1_1168 or NC_012778_1_98 or NC_012780_1_384

84. UDP-N-acetylglucosamine 1-carboxyvinyltransferase, EC 2.5.1.7
   Phosphoenolpyruvate + UDP-N-acetyl-D-glucosamine → Phosphate + UDP-N-acetyl-3-O-(1-carboxyvinyl)-D-glucosamine  (cytosol)
   Genes: NC_012778_1_59

85. UDP-N-acetylenolpyruvoylglucosamine reductase, EC 1.3.1.98
   H+ + NADPH + UDP-N-acetyl-3-O-(1-carboxyvinyl)-D-glucosamine → NADP+ + UDP-N-acetylmuramate  (cytosol)
   Genes: NC_012778_1_1875

86. UDP-N-acetylmuramoyl-L-alanine synthetase, EC 6.3.2.8
   L-Alanine + ATP + UDP-N-acetylmuramate → ADP + H+ + Phosphate + UDP-N-acetylmuramoyl-L-alanine  (cytosol)
   Genes: NC_012778_1_1804

87. UDP-N-acetylmuramoyl-L-alanyl-D-glutamate synthetase, EC 6.3.2.9
   ATP + D-Glutamate + UDP-N-acetylmuramoyl-L-alanine → ADP + H+ + Phosphate + UDP-N-acetylmuramoyl-L-alanyl-D-glutamate  (cytosol)
   Genes: NC_012778_1_673

88. UDP-N-acetylmuramoyl-L-alanyl-D-glutamyl-meso-2,6-diaminopimelate synthetase, EC 6.3.2.13
   Meso-2,6-Diaminoheptanedioate + ATP + UDP-N-acetylmuramoyl-L-alanyl-D-glutamate → ADP + H+ + Phosphate + UDP-N-acetylmuramoyl-L-alanyl-D-gamma-glutamyl-meso-2,6-diaminopimelate  (cytosol)
   Genes: NC_012778_1_656

89. Alpha-D-glucose cytidylyltransferase, EC 2.7.7.33
   CTP + D-Glucose 1-phosphate + H+ ⇌ Diphosphate + CDP-glucose  (cytosol)
   Genes: NC_012778_1_96

90. CDP glucose 4 6 dehydratase, EC 4.2.1.45
   CDP-glucose → H2O + CDP-4-dehydro-6-deoxy-D-glucose  (cytosol)

91. CDP 4 dehydro 6 deoxyglucose reductase
   H+ + NADH + CDP-4-dehydro-6-deoxy-D-glucose → H2O + NAD+ + CDP-4-dehydro-3-6-dideoxy-D-glucose  (cytosol)

92. CDP abequose synthase
   H+ + NADH + CDP-4-dehydro-3-6-dideoxy-D-glucose → NAD+ + CDP-abequose  (cytosol)

93. Abequosyl transferase
   CDP-abequose + Undecaprenyl diphosphate galactose-rhamnose-mannose → CDP + H+ + Undecaprenyl diphosphate galactose-rhamnose-mannose-abequose  (cytosol)

94. O-antigen Acetyl-Transferase
   Acetyl-CoA + Undecaprenyl diphosphate galactose-rhamnose-mannose-abequose → CoA + Undecaprenyl diphosphate galactose-rhamnose-mannose-abequose-acetyl  (cytosol)

95. Glucose-1-phosphate thymidylyltransferase, EC 2.7.7.24
   DTTP + D-Glucose 1-phosphate + H+ → DTDPglucose + Diphosphate  (cytosol)
   Genes: NC_012778_1_76 or NC_012778_1_82

96. DTDPglucose 4,6-dehydratase, EC 4.2.1.46
   DTDPglucose → DTDP-4-dehydro-6-deoxy-D-glucose + H2O  (cytosol)
   Genes: NC_012778_1_75 or NC_012778_1_83

97. DTDP-4-dehydrorhamnose 3,5-epimerase, EC 5.1.3.13
   DTDP-4-dehydro-6-deoxy-D-glucose → DTDP-4-dehydro-6-deoxy-L-mannose  (cytosol)
   Genes: NC_012778_1_73

98. DTDP-4-dehydrorhamnose reductase, EC 1.1.1.133
   DTDP-4-dehydro-6-deoxy-L-mannose + H+ + NADPH → DTDP-L-rhamnose + NADP+  (cytosol)
   Genes: NC_012778_1_74

99. Rhamnosyl transferase
   DTDP-L-rhamnose + Undecaprenyl diphosphate galactose → DTDP + H+ + Undecaprenyl diphosphate galactose-rhamnose  (cytosol)

100. Mannosyl transferase
   GDP-D-mannose + Undecaprenyl diphosphate galactose-rhamnose → GDP + H+ + Undecaprenyl diphosphate galactose-rhamnose-mannose  (cytosol)

101. UTP-glucose-1-phosphate uridylyltransferase (irreversible), EC 2.7.7.9
   D-Glucose 1-phosphate + H+ + UTP → Diphosphate + UDPglucose  (cytosol)
   Genes: NC_012778_1_96 or NC_012780_1_440

102. UDPglucose 6-dehydrogenase, EC 1.1.1.22
   H2O + 2 NAD+ + UDPglucose → 3 H+ + 2 NADH + UDP-D-glucuronate  (cytosol)

103. Glutamine-fructose-6-phosphate transaminase, EC 2.6.1.16
   D-Fructose 6-phosphate + L-Glutamine → D-Glucosamine 6-phosphate + L-Glutamate  (cytosol)
   Genes: NC_012778_1_1169

104. Phosphoglucosamine mutase, EC 5.4.2.10
   D-Glucosamine 1-phosphate ⇌ D-Glucosamine 6-phosphate  (cytosol)
   Genes: NC_012778_1_141

105. Glutamate racemase, EC 5.1.1.3
   D-Glutamate ⇌ L-Glutamate  (cytosol)
   Genes: NC_012778_1_1205

106. Murein D,D-carboxypeptidase (murein5p3p) (periplasm), EC 3.4.16.4
   H2O + Two linked disacharide pentapeptide and tripeptide murein units (uncrosslinked, middle of chain) → D-Alanine + Two linked disacharide tetrapeptide and tripeptide murein units (uncrosslinked, middle of chain)  (extracellular space)
   Genes: NC_012778_1_1373 or NC_012778_1_1916

107. Murein polymerizing transglycosylase
   2 Undecaprenyl-diphospho-N-acetylmuramoyl-(N-acetylglucosamine)-L-ala-D-glu-meso-2,6-diaminopimeloyl-D-ala-D-ala → 2 H+ + Two linked disacharide pentapeptide murein units (uncrosslinked, middle of chain) + 2 Undecaprenyl diphosphate  (extracellular space)
   Genes: NC_012778_1_1501

108. Murein crosslinking transpeptidase 1A:(A2pm->D-ala) (periplasm)
   Two linked disacharide pentapeptide murein units (uncrosslinked, middle of chain) → D-Alanine + Two disacharide linked murein units, pentapeptide crosslinked tetrapeptide (A2pm->D-ala) (middle of chain)  (extracellular space)
   Genes: NC_012778_1_1501

109. Murein D,D-carboxypeptidase (murein5px4p) (periplasm), EC 3.4.16.4
   H2O + Two disacharide linked murein units, pentapeptide crosslinked tetrapeptide (A2pm->D-ala) (middle of chain) → D-Alanine + Two disacharide linked murein units, tetrapeptide corsslinked tetrapeptide (A2pm->D-ala) (middle of chain)  (extracellular space)
   Genes: NC_012778_1_1373 or NC_012778_1_1916

110. Murein crosslinking transpeptidase 1B:(A2pm->A2pm) (periplasm)
   Two linked disacharide pentapeptide murein units (uncrosslinked, middle of chain) → D-Alanyl-D-alanine + Two disacharide linked murein units, pentapeptide corsslinked tripeptide (A2pm->A2pm) (middle of chain)  (extracellular space)
   Genes: NC_012778_1_1501

111. Murein D,D-carboxypeptidase (murein5p5p) (periplasm), EC 3.4.16.4
   H2O + Two linked disacharide pentapeptide murein units (uncrosslinked, middle of chain) → D-Alanine + Two linked disacharide pentapeptide and tetrapeptide murein units (uncrosslinked, middle of chain)  (extracellular space)
   Genes: NC_012778_1_1373 or NC_012778_1_1916

112. Murein D,D-carboxypeptidase (murein5p4p) (periplasm), EC 3.4.16.4
   H2O + Two linked disacharide pentapeptide and tetrapeptide murein units (uncrosslinked, middle of chain) → D-Alanine + Two linked disacharide tetrapeptide murein units (uncrosslinked, middle of chain)  (extracellular space)
   Genes: NC_012778_1_1373 or NC_012778_1_1916

113. Murein polymerizing transglycosylase 2 (three linked units)
   Two linked disacharide pentapeptide murein units (uncrosslinked, middle of chain) + Undecaprenyl-diphospho-N-acetylmuramoyl-(N-acetylglucosamine)-L-ala-D-glu-meso-2,6-diaminopimeloyl-D-ala-D-ala → H+ + Three linked disacharide pentapeptide murein units (uncrosslinked, middle of chain) + Undecaprenyl diphosphate  (extracellular space)
   Genes: NC_012778_1_1501

114. Murein crosslinking transpeptidase 1A:(A2pm->D-ala) (periplasm)
   Three linked disacharide pentapeptide murein units (uncrosslinked, middle of chain) → 2 D-Alanine + Three disacharide linked murein units (pentapeptide crosslinked tetrapeptide (A2pm->D-ala) tetrapeptide corsslinked tetrapeptide (A2pm->D-ala)) (middle of chain)  (extracellular space)
   Genes: NC_012778_1_1501

115. Murein D,D-carboxypeptidase (murein5px4px4p) (periplasm), EC 3.4.16.4
   H2O + Three disacharide linked murein units (pentapeptide crosslinked tetrapeptide (A2pm->D-ala) tetrapeptide corsslinked tetrapeptide (A2pm->D-ala)) (middle of chain) → D-Alanine + Three disacharide linked murein units (tetrapeptide crosslinked tetrapeptide (A2pm->D-ala) & tetrapeptide corsslinked tetrapeptide (A2pm->D-ala)) (middle of chain)  (extracellular space)
   Genes: NC_012778_1_1373 or NC_012778_1_1916

116. Undecaprenyl-diphosphatase
   H2O + Undecaprenyl diphosphate → H+ + Phosphate + Undecaprenyl phosphate  (cytosol)
   Genes: NC_012778_1_439 or NC_012778_1_565

117. Undecaprenol-phosphate galactosephosphotransferase
   2 H+ + Undecaprenyl phosphate + UDPgalactose → UMP + Undecaprenyl diphosphate galactose  (cytosol)

118. GDP-mannose phyrophosphatase, EC 3.6.1.21
   GDP-D-mannose + H2O → GMP + 2 H+ + D-Mannose 1-phosphate  (cytosol)

119. Mannose-1-phosphate guanylyltransferase (GDP), EC 2.7.7.22
   GDP + H+ + D-Mannose 1-phosphate → GDP-D-mannose + Phosphate  (cytosol)
   Genes: NC_012778_1_138 or NC_012778_1_86

Genes: NC_012778_1_1616, NC_012780_1_250, NC_012778_1_1618, NC_012778_1_334, NC_012778_1_650, NC_012778_1_1617, NC_012778_1_1621, NC_012778_1_1626, NC_012778_1_554, NC_012778_1_1620, NC_012778_1_1794, NC_012780_1_294, NC_012778_1_1168, NC_012778_1_98, NC_012778_1_96, NC_012778_1_76, NC_012778_1_82, NC_012780_1_440, NC_012778_1_1169, NC_012778_1_1205, NC_012778_1_138, NC_012778_1_86, NC_012778_1_1501, NC_012778_1_1373, NC_012778_1_1916, NC_012778_1_1921, NC_012778_1_141, NC_012778_1_73, NC_012778_1_74, NC_012778_1_75, NC_012778_1_83, NC_012778_1_656, NC_012778_1_59, NC_012780_1_384, NC_012778_1_42, NC_012778_1_673, NC_012778_1_1804, NC_012778_1_1875, NC_012778_1_439, NC_012778_1_565, NC_012778_1_556